Purine catabolism in Escherichia coli DEC15E
Subsystem of AGORA2 Escherichia coli DEC15E, a genome-scale metabolic model of Escherichia coli DEC15E, version 2.01. It holds 17 reactions and 22 genes.

1. 5aizc decarboxylase (5AIZCDC), EC 4.1.1.21
   5-amino-1-(5-phospho-D-ribosyl)imidazole-4-carboxylate + H+ → 5-amino-1-(5-phospho-D-ribosyl)imidazole + CO2  (cytosol)
   Genes: (BD72_RS20920 and BD72_RS20925) or BD72_RS20925 or BD72_RS20920

2. 5-Hydroxyisourate amidohydrolase (5HISAH)
   5-Hydroxyisourate + H2O ⇌ 5-Hydroxy-2-oxo-4-ureido-2,5-dihydro-1H-imidazole-5-carboxylate + H+  (cytosol)
   Genes: WP_000126567.1 or BD72_RS17510

3. Adenosine Deaminase (ADA), EC 3.5.4.4
   Adenosine + H2O + H+ → Inosine + Ammonium  (cytosol)
   Genes: BD72_RS14560 or WP_000567490.1

4. Purine-Nucleoside Phosphorylase (Inosine) (PUNP5), EC 2.4.2.1, 2.4.2.15
   Inosine + phosphate ⇌ Hypoxanthine + alpha-D-Ribose 1-phosphate  (cytosol)
   Genes: BD72_RS23345 or WP_000224877.1

5. Purine-Nucleoside Phosphorylase (Deoxyinosine) (PUNP6), EC 2.4.2.1, 2.4.2.4
   Deoxyinosine + phosphate ⇌ 2-Deoxy-D-ribose 1-phosphate + Hypoxanthine  (cytosol)
   Genes: BD72_RS23345 or WP_000224877.1

6. Purine-Nucleoside Phosphorylase (Deoxyadenosine) (PUNP2), EC 2.4.2.1
   2-deoxyadenosine + phosphate ⇌ 2-Deoxy-D-ribose 1-phosphate + Adenine  (cytosol)
   Genes: BD72_RS23345 or WP_000224877.1

7. Purine-Nucleoside Phosphorylase (Deoxyguanosine) (PUNP4), EC 2.4.2.1, 2.4.2.4
   Deoxyguanosine + phosphate ⇌ 2-Deoxy-D-ribose 1-phosphate + Guanine  (cytosol)
   Genes: BD72_RS23345 or WP_000224877.1

8. Guanine Deaminase (GUAD), EC 3.5.4.3
   Guanine + H2O + H+ → Ammonium + Xanthine  (cytosol)
   Genes: (WP_001295158.1 or BD72_RS08120) or (WP_000567490.1 or BD72_RS14560)

9. Xanthine phosphoribosyltransferase, reversible (XPPTr), EC 2.4.2.22, 2.4.2.8
   Diphosphate + Xanthosine 5-phosphate ⇌ 5-Phospho-alpha-D-ribose 1-diphosphate + Xanthine  (cytosol)
   Genes: BD72_RS22675 or BD72_RS22120 or WP_001291990.1

10. Xanthine:NAD+ Oxidoreductase (r0502), EC 1.17.1.4
   H2O + NAD+ + Xanthine → H+ + NADH + Urate  (cytosol)
   Genes: BD72_RS22075 or (BD72_RS08190 and BD72_RS08185 and BD72_RS08195)

11. Purine-Nucleoside Phosphorylase (Guanosine) (PUNP3), EC 2.4.2.1, 2.4.2.15
   Guanosine + phosphate ⇌ Guanine + alpha-D-Ribose 1-phosphate  (cytosol)
   Genes: BD72_RS23345 or WP_000224877.1

12. Purine nucleoside:orthophosphate ribosyltransferase (PNSDOPRT)
   Nebularine + phosphate ⇌ Purine + alpha-D-Ribose 1-phosphate  (cytosol)
   Genes: WP_000224877.1

13. adenosine hydrolase (ADNUC), EC 3.2.2.8
   Adenosine + H2O → Adenine + D-ribose  (cytosol)
   Genes: BD72_RS23130 or BD72_RS11405

14. allantoinase (ALLTN), EC 3.5.2.5
   Allantoin + H2O → allantoate + H+  (cytosol)
   Genes: BD72_RS20975

15. 5-Nucleotidase (IMP) (NTD11), EC 3.1.3.5, 3.1.3.99
   H2O + IMP → Inosine + phosphate  (cytosol)
   Genes: BD72_RS21120

16. ureidoglycolate dehydrogenase (URDGLYCD), EC 1.1.1.154
   NAD+ + (-)-Ureidoglycolate → H+ + NADH + Oxalureate  (cytosol)
   Genes: BD72_RS20950 or BD72_RS20950

17. (S)-urdglyc[c]:nad[c]P+ oxidoreductase (URDGLYCR), EC 1.1.1.154
   NADP+ + (-)-Ureidoglycolate ⇌ H+ + NADPH + Oxalureate  (cytosol)
   Genes: BD72_RS20950 or BD72_RS20950

Genes: BD72_RS20920, BD72_RS20925, WP_000126567.1, BD72_RS17510, BD72_RS14560, WP_000567490.1, BD72_RS23130, BD72_RS11405, BD72_RS20975, WP_001295158.1, BD72_RS08120, BD72_RS21120, WP_000224877.1, BD72_RS23345, BD72_RS20950, BD72_RS22675, BD72_RS22120, WP_001291990.1, BD72_RS22075, BD72_RS08190, BD72_RS08185, BD72_RS08195